Riboflavin metabolism - Bifidobacterium animalis subsp. lactis ATCC 27673
KEGG pathway banl00740
Organism: Bifidobacterium animalis subsp. lactis ATCC 27673 (Prokaryotes > Bacteria > Actinomycetota > Bifidobacterium)
Genes are placed on KEGG's reference pathway by orthology. The organism may not use every step.
Class: Metabolism > Metabolism of cofactors and vitamins

[Reactions]
- Riboflavin => FMN. ATP + Riboflavin <=> ADP + FMN (R00549, EC 2.7.1.26). Catalysed by riboflavin kinase / FMN adenylyltransferase: BLAC_02085.
- FMN => FAD. ATP + FMN <=> Diphosphate + FAD (R00161, EC 2.7.7.2). Catalysed by riboflavin kinase / FMN adenylyltransferase: BLAC_02085.
- FMN => Reduced FMN. Reduced FMN + NADP+ <=> FMN + NADPH + H+ (R05706, EC 1.5.1.38). Catalysed by FMN reductase (NADPH): BLAC_07845.
- Dimethylallyl diphosphate => Dimethylallyl phosphate. Dimethylallyl diphosphate + H2O <=> Dimethylallyl phosphate + Orthophosphate (R12896, EC 3.6.1.-). Catalysed by ADP-ribose diphosphatase: BLAC_04960.
- Prenol => Dimethylallyl phosphate. Prenol + ATP <=> Dimethylallyl phosphate + ADP (R12897, EC 2.7.1.-). Catalysed by hydroxyethylthiazole kinase: BLAC_06235.
